# Cardiolipin Biosynthesis CL(16:0/18:1(9Z)/18:2(9Z,12Z)/22:1(13Z)) (SMP0098485, PW099508)

Organism: Drosophila melanogaster
Category: Metabolite Pathway / Metabolic

## Description
Cardiolipin (CL) is an important component of the inner mitochondrial membrane where it constitutes about 20% of the total lipid composition. It is essential for the optimal function of numerous enzymes that are involved in mitochondrial energy metabolism (Wikipedia). Cardiolipin biosynthesis occurs mainly in the mitochondria, but there also exists an alternative synthesis route for CDP-diacylglycerol that takes place in the endoplasmic reticulum. This second route may supplement this pathway. All membrane-localized enzymes are coloured dark green in the image. First, dihydroxyacetone phosphate (or glycerone phosphate) from glycolysis is used by the cytosolic enzyme glycerol-3-phosphate dehydrogenase [NAD(+)] to synthesize sn-glycerol 3-phosphate. Second, the mitochondrial outer membrane enzyme glycerol-3-phosphate acyltransferase esterifies an acyl-group to the sn-1 position of sn-glycerol 3-phosphate to form 1-acyl-sn-glycerol 3-phosphate (lysophosphatidic acid or LPA). Third, the enzyme 1-acyl-sn-glycerol-3-phosphate acyltransferase converts LPA into phosphatidic acid (PA or 1,2-diacyl-sn-glycerol 3-phosphate) by esterifying an acyl-group to the sn-2 position of the glycerol backbone. PA is then transferred to the inner mitochondrial membrane to continue cardiolipin synthesis. Fourth, magnesium-dependent phosphatidate cytidylyltransferase catalyzes the conversion of PA into CDP-diacylglycerol. Fifth, CDP-diacylglycerol--glycerol-3-phosphate 3-phosphatidyltransferase synthesizes phosphatidylglycerophosphate (PGP). Sixth, phosphatidylglycerophosphatase and protein-tyrosine phosphatase dephosphorylates PGP to form phosphatidylglycerol (PG). Last, cardiolipin synthase catalyzes the synthesis of cardiolipin by transferring a phosphatidyl group from a second CDP-diacylglycerol to PG. It requires a divalent metal cation cofactor.

## Reactions
1. NADH + Dihydroxyacetone phosphate + Hydrogen Ion => NAD + Glycerol 3-phosphate; catalyst: Glycerol-3-phosphate dehydrogenase [NAD(+)], cytoplasmic (Gpdh)
2. Palmityl-CoA + Glycerol 3-phosphate => Coenzyme A + LPA(16:0/0:0); catalyst: BcDNA.GH07066 (mino)
3. Oleoyl-CoA + LPA(16:0/0:0) => Coenzyme A + PA(16:0/18:1(9Z)); catalyst: 1-acyl-sn-glycerol-3-phosphate acyltransferase (Agpat1)
4. Transport: PA(16:0/18:1(9Z)) [Mitochondrial Outer Membrane] => PA(16:0/18:1(9Z)) [Mitochondrial Inner Membrane]
5. PA(16:0/18:1(9Z)) + Cytidine triphosphate => CDP-DG(16:0/18:1(9Z)) + Pyrophosphate; catalyst: Phosphatidate cytidylyltransferase (CdsA-RA); EC 2.7.7.41
6. CDP-DG(16:0/18:1(9Z)) + Glycerol 3-phosphate => Cytidine monophosphate + PGP(16:0/18:1(9Z)); catalyst: CDP-diacylglycerol--glycerol-3-phosphate 3-phosphatidyltransferase (PL D); EC 2.7.8.5
7. Water + PGP(16:0/18:1(9Z)) => PG(16:0/18:1(9Z)) + Phosphate; catalyst: Phosphatidylglycerophosphatase and protein-tyrosine phosphatase 1 (PTPMT1)
8. CDP-DG(18:2(9Z,12Z)/22:1(13Z)) + PG(16:0/18:1(9Z)) => Cytidine monophosphate + CL(16:0/18:1(9Z)/18:2(9Z,12Z)/22:1(13Z)); catalyst: Probable cardiolipin synthase (CMP-forming) (CLS)

## Linked pathways
Glycolysis via Dihydroxyacetone phosphate

## Proteins
Phosphatidate cytidylyltransferase (CdsA-RA, B6IDT4); BcDNA.GH07066 (mino, Q9Y137); 1-acyl-sn-glycerol-3-phosphate acyltransferase (Agpat1, Q9VYJ4); Glycerol-3-phosphate dehydrogenase [NAD(+)], cytoplasmic (Gpdh, Q9VML0); CDP-diacylglycerol--glycerol-3-phosphate 3-phosphatidyltransferase (PL D, Q9VE36); Phosphatidylglycerophosphatase and protein-tyrosine phosphatase 1 (PTPMT1, Q9VCI6); Probable cardiolipin synthase (CMP-forming) (CLS, Q9VBN4)

## Metabolites
CDP-DG(16:0/18:1(9Z)); CDP-DG(18:2(9Z,12Z)/22:1(13Z)); CL(16:0/18:1(9Z)/18:2(9Z,12Z)/22:1(13Z)); Coenzyme A; Cytidine monophosphate; Cytidine triphosphate; Dihydroxyacetone phosphate; Glycerol 3-phosphate; Hydrogen Ion; LPA(16:0/0:0); NAD; NADH; Oleoyl-CoA; PA(16:0/18:1(9Z)); PG(16:0/18:1(9Z)); PGP(16:0/18:1(9Z)); Palmityl-CoA; Phosphate; Pyrophosphate; Water

## References
PMID 21676256, PMID 22409430, PMID 21985965, PMID 10731132, PMID 12537568, PMID 12537572